One subsystem of AGORA2 Acinetobacter baumannii WC 348, a genome-scale metabolic model of Acinetobacter baumannii WC 348, version 2.01: 4 reactions and 3 genes.

1. salicylate,NADH:oxygen oxidoreductase, EC 1.14.13.1
   4-Hydroxymethylsalicylate + 2 H+ + NADH + O2 -> 4-Hydroxymethylcatechol + CO2 + H2O + NAD+  (cytosol)
   Genes: ACINWC348_RS15565 or ACINWC348_RS09360

2. salicylate,NADH:oxygen oxidoreductase, EC 1.14.13.1
   2 H+ + m-Cresotic acid + NADH + O2 -> 4-Methylcatechol + CO2 + H2O + NAD+  (cytosol)
   Genes: ACINWC348_RS15565 or ACINWC348_RS09360

3. Acetyl-CoA:acetoacetyl-CoA transferase, alpha subunit (EC 2.8.3.8), EC 2.8.3.-
   Naphthyl-2-methyl-succinic acid + Succinyl-CoA <-> Naphthyl-2-methyl-succinyl-CoA + Succinate  (cytosol)
   Genes: unknown gene and ACINWC348_RS12775

4. salicylate,NADH:oxygen oxidoreductase, EC 1.14.13.1
   3-Methylsalicylate + 2 H+ + NADH + O2 -> 3-Methylcatechol + CO2 + H2O + NAD+  (cytosol)
   Genes: ACINWC348_RS09360 or ACINWC348_RS15565

Subsystem: Naphthalene degradation